Threonine and Lysine Metabolism in an organism or community that the file does not name
Subsystem of SRR9206100.asm1 (Gibbons-Lab/2021_microbiome_course_data), a genome-scale metabolic model of an organism or community that the file does not name. It holds 16 reactions and 23 genes.
The model file names no subsystems; reactions are grouped by the subsystem or pathway that their identifiers have in BiGG, VMH, KEGG or MetaCyc, so a group may be only a fragment of its pathway.

1. Aspartate kinase, EC 2.7.2.4
   L-Aspartate + ATP <=> 4-Phospho-L-aspartate + ADP  (cytosol)
   Genes: k141_101_66 or k141_101_67 or k141_31_55

2. Aspartate-semialdehyde dehydrogenase, EC 1.2.1.11
   L-Aspartate 4-semialdehyde + Nicotinamide adenine dinucleotide phosphate + Phosphate <=> 4-Phospho-L-aspartate + H+ + Nicotinamide adenine dinucleotide phosphate - reduced  (cytosol)
   Genes: k141_70_5

3. L-allo-threonine dehydrogenase, EC 1.1.1.381
   L-Allo-threonine + Nicotinamide adenine dinucleotide phosphate <=> L-2-Amino-3-oxobutanoate + H+ + Nicotinamide adenine dinucleotide phosphate - reduced  (cytosol)
   Genes: k141_16_8

4. Homoserine dehydrogenase (NADPH), EC 1.1.1.3
   L-Homoserine + Nicotinamide adenine dinucleotide phosphate <=> L-Aspartate 4-semialdehyde + H+ + Nicotinamide adenine dinucleotide phosphate - reduced  (cytosol)
   Genes: k141_101_66 or k141_101_67 or k141_31_55

5. Dihydrodipicolinate synthase
   L-Aspartate 4-semialdehyde + Pyruvate => 2,3-Dihydrodipicolinate + 2 H2O + H+  (cytosol)
   Genes: k141_28_13

6. Dihydrodipicolinate reductase (NADPH), EC 1.3.1.26
   2,3-Dihydrodipicolinate + H+ + Nicotinamide adenine dinucleotide phosphate - reduced => Nicotinamide adenine dinucleotide phosphate + 2,3,4,5-Tetrahydrodipicolinate  (cytosol)
   Genes: k141_66_6

7. Tetrahydrodipicolinate succinylase, EC 2.3.1.117
   H2O + Succinyl-CoA + 2,3,4,5-Tetrahydrodipicolinate => Coenzyme A + N-Succinyl-2-L-amino-6-oxoheptanedioate  (cytosol)
   Genes: k141_101_64 or k141_101_69 or k141_42_110 or k141_59_156

8. Succinyldiaminopimelate transaminase, EC 2.6.1.17
   2-Oxoglutarate + N-Succinyl-LL-2,6-diaminoheptanedioate <=> L-Glutamate + N-Succinyl-2-L-amino-6-oxoheptanedioate  (cytosol)
   Genes: k141_16_65 or k141_31_85 or k141_59_134 or k141_73_42

9. Homoserine kinase, EC 2.7.1.39
   ATP + L-Homoserine => ADP + H+ + O-Phospho-L-homoserine  (cytosol)
   Genes: k141_65_12

10. Threonine synthase, EC 4.2.3.1
   H2O + O-Phospho-L-homoserine => Phosphate + L-Threonine  (cytosol)
   Genes: k141_59_163 or k141_65_13

11. Threonine aldolase, EC 4.1.2.48, 4.1.2.5
   L-Threonine => Acetaldehyde + Glycine  (cytosol)
   Genes: k141_59_115

12. Phospho-L-threonine phosphatase (periplasmic), EC 3.1.3
   H2O + L-Threonine O-3-phosphate => Phosphate + L-Threonine  (periplasm)
   Genes: k141_117_5

13. Succinyl-diaminopimelate desuccinylase, EC 3.5.1.18
   H2O + N-Succinyl-LL-2,6-diaminoheptanedioate => LL-2,6-Diaminoheptanedioate + Succinate  (cytosol)
   Genes: k141_59_87

14. Diaminopimelate epimerase, EC 5.1.1.7
   LL-2,6-Diaminoheptanedioate <=> Meso-2,6-Diaminoheptanedioate  (cytosol)
   Genes: k141_127_5

15. Diaminopimelate decarboxylase, EC 4.1.1.20
   Meso-2,6-Diaminoheptanedioate + H+ => CO2 + L-Lysine  (cytosol)
   Genes: k141_59_36

16. L-allo-Threonine Aldolase
   L-Allo-threonine => Acetaldehyde + Glycine  (cytosol)
   Genes: k141_59_115